CLasFL17_M13 (cristalzucsd/Liberibacter): TCA Cycle
Organism: an organism or community that the file does not name
13 reactions and 16 genes.

reaction | equation | compartment | EC | gene rule | PMID
Fumarase | H2O + Fumarate <=> L-Malate | unknownCompartment1 | 4.2.1.2 | VBICanLib130745_0132 or VBICanLib130745_0299 | -
Malate dehydrogenase | NAD+ + L-Malate <=> H+ + NADH + Oxaloacetate | unknownCompartment1 | 1.1.1.299, 1.1.1.37 | VBICanLib130745_0997 | -
Citrate synthase | H2O + Acetyl-CoA + Oxaloacetate => H+ + CoA + Citrate | unknownCompartment1 | 2.3.3.1, 2.3.3.16, 2.3.3.3 | VBICanLib130745_0243 and VBICanLib130745_0244 | -
Aconitate hydratase | Citrate <=> Isocitrate | unknownCompartment1 | 4.2.1.3 | VBICanLib130745_0366 | -
Aconitase (half-reaction B, Isocitrate hydro-lyase) | H2O + Cis-Aconitate <=> Isocitrate | unknownCompartment1 | 4.2.1.3 | VBICanLib130745_0366 | -
Isocitrate dehydrogenase (NADP) | NADP+ + Isocitrate <=> NADPH + CO2 + 2-Oxoglutarate | unknownCompartment1 | 1.1.1.42 | VBICanLib130745_0834 | -
Oxoglutarate dehydrogenase (lipoamide) | H+ + 2-Oxoglutarate + Lipoamide <=> CO2 + S Succinyldihydrolipoamide | unknownCompartment1 | 1.2.4.2 | VBICanLib130745_1000 | -
Oxoglutarate dehydrogenase (dihydrolipoamide S-succinyltransferase) | CoA + S Succinyldihydrolipoamide <=> Succinyl-CoA + Dihydrolipoamide | unknownCompartment1 | 2.3.1.61 | VBICanLib130745_1001 | -
Pyruvate dehydrogenase (dihydrolipoamide dehydrogenase) reversible | NAD+ + Dihydrolipoamide <=> H+ + NADH + Lipoamide | unknownCompartment1 | 1.8.1, 1.8.1.4 | VBICanLib130745_0569 or VBICanLib130745_1002 or VBICanLib130745_1004 or VBICanLib130745_0569 or VBICanLib130745_1002 or VBICanLib130745_1004 | -
Succinyl-CoA synthetase (ADP-forming) | ATP + CoA + Succinate <=> ADP + Succinyl-CoA + Phosphate | unknownCompartment1 | 6.2.1.5 | VBICanLib130745_0998 and VBICanLib130745_0999 | -
Isocitrate lyase | Isocitrate => Succinate + Glyoxylate | unknownCompartment1 | 4.1.3.1 | VBICanLib130745_0396 | -
Aconitase (half-reaction A, Citrate hydro-lyase) | Citrate <=> H2O + Cis-Aconitate | unknownCompartment1 | 4.2.1.3 | VBICanLib130745_0366 | -
Pyruvate carboxylase | ATP + Bicarbonate + Pyruvate => H+ + ADP + Phosphate + Oxaloacetate | unknownCompartment1 | 6.4.1.1 | VBICanLib130745_0161 | -